One subsystem of AGORA2 Salmonella enterica subsp enterica serovar Enteritidis str 2010K 2599, a genome-scale metabolic model of Salmonella enterica subsp enterica serovar Enteritidis str 2010K 2599, version 2.01: 11 reactions and 21 genes.

1. 3-deoxy-D-arabino-heptulosonate 7-phosphate synthetase, EC 4.1.2.15
   D-Erythrose 4-phosphate + H2O + Phosphoenolpyruvate -> 2-Dehydro-3-deoxy-D-arabino-heptonate 7-phosphate + phosphate  (cytosol)
   Genes: unknown genes and (YS1_RS0105930 or YS1_RS0119780 or YS1_RS0104240)

2. 3-dehydroquinate synthase, EC 4.2.3.4
   2-Dehydro-3-deoxy-D-arabino-heptonate 7-phosphate -> 3-Dehydroquinate + phosphate  (cytosol)
   Genes: YS1_RS0114640

3. 3-dehydroquinate dehydratase, irreversible, EC 4.2.1.10
   3-Dehydroquinate -> 3-Dehydroshikimate + H2O  (cytosol)
   Genes: YS1_RS0104300

4. shikimate dehydrogenase, EC 1.1.1.25
   3-Dehydroshikimate + H+ + NADPH <-> NADP+ + Shikimate  (cytosol)
   Genes: YS1_RS0122620 or YS1_RS0104305 or YS1_RS0122085

5. shikimate kinase, EC 2.7.1.71
   ATP + Shikimate -> ADP + H+ + Shikimate 5-phosphate  (cytosol)
   Genes: 1182758.3.1552_3.peg or 1182758.3.2942_1.peg

6. 3-phosphoshikimate 1-carboxyvinyltransferase, EC 2.5.1.19
   Phosphoenolpyruvate + Shikimate 5-phosphate <-> 5-O-(1-Carboxyvinyl)-3-phosphoshikimate + phosphate  (cytosol)
   Genes: 1182758.3.423_6.peg

7. chorismate synthase, EC 4.2.3.5
   5-O-(1-Carboxyvinyl)-3-phosphoshikimate -> chorismate + phosphate  (cytosol)
   Genes: 1182758.3.2539.peg

8. chorismate mutase, EC 5.4.99.5
   chorismate -> Prephenate  (cytosol)
   Genes: 1182758.3.4006_10_23.peg or 1182758.3.4008_10_13.peg

9. L-arogenate:2-oxoglutarate aminotransferase, EC 2.6.1.57
   L-Arogenate + Oxaloacetate <-> L-aspartate + Prephenate  (cytosol)
   Genes: 1182758.3.1059_21.peg or 1182758.3.1103_21.peg or 1182758.3.2348_16.peg or 1182758.3.2758_20.peg or 1182758.3.3751_21.peg or 1182758.3.3898_21.peg or 1182758.3.403_21.peg

10. prephenate dehydratase, EC 4.2.1.51
   H+ + Prephenate -> CO2 + H2O + keto-phenylpyruvate  (cytosol)
   Genes: 1182758.3.4008_10_13.peg

11. Phenylalanine Transaminase, EC 2.6.1.1, 2.6.1.42, 2.6.1.5, 2.6.1.57, 2.6.1.58, 2.6.1.9
   2-Oxoglutarate + L-phenylalanine <-> L-glutamate + keto-phenylpyruvate  (cytosol)
   Genes: 1182758.3.1059_21.peg or 1182758.3.1103_21.peg or 1182758.3.2348_16.peg or 1182758.3.2758_20.peg or 1182758.3.3751_21.peg or 1182758.3.3898_21.peg or 1182758.3.403_21.peg

Subsystem: Phenylalanine metabolism